palmitate biosynthesis II (type II fatty acid synthase) in an organism or community that the file does not name
Subsystem of akk_GCF_026072915.1 (Zhangjyfree/fast-mic-manuscript), a genome-scale metabolic model of an organism or community that the file does not name. It holds 114 reactions and 9 genes.

1. Butanoate:CoA ligase (AMP-forming), EC 6.2.1.2, 6.2.1.3
   ATP + CoA + Butyrate → PPi + H+ + AMP + Butyryl-CoA  (cytosol)

2. Palmitate:CoA ligase (AMP-forming), EC 6.2.1.2, 6.2.1.3
   ATP + CoA + Palmitate → PPi + H+ + AMP + Palmitoyl-CoA  (cytosol)

3. FACOAL140(ISO), EC 6.2.1.2, 6.2.1.3
   ATP + CoA + fa1 → PPi + AMP + fa1coa  (cytosol)

4. FACOAL150(anteiso), EC 6.2.1.2, 6.2.1.3
   ATP + CoA + fa4 → PPi + AMP + fa4coa  (cytosol)

5. FACOAL150(ISO), EC 6.2.1.2, 6.2.1.3
   ATP + CoA + fa3 → PPi + AMP + fa3coa  (cytosol)

6. FACOAL160(ISO), EC 6.2.1.2, 6.2.1.3
   ATP + CoA + fa6 → PPi + AMP + fa6coa  (cytosol)

7. FACOAL170(anteiso), EC 6.2.1.2, 6.2.1.3
   ATP + CoA + fa12 → PPi + AMP + fa12coa  (cytosol)

8. FACOAL170(ISO), EC 6.2.1.2, 6.2.1.3
   ATP + CoA + fa11 → PPi + AMP + fa11coa  (cytosol)

9. Dodecanoyl-[acyl-carrier protein]:malonyl-CoA C-acyltransferase(decarboxylating, oxoacyl- and enoyl-reducing), EC 2.3.1.85, 2.3.1.86
   H+ + NADH + (2E)-Dodecenoyl-[acp] → NAD + Dodecanoyl-ACP  (cytosol)
   Genes: NZ_AP025943_1_251 or NZ_AP025943_1_750 or NZ_AP025943_1_99

10. dodecanoyl-[acyl-carrier-protein]:malonyl-[acyl-carrier-protein] C-acyltransferase (decarboxylating), EC 2.3.1.179, 2.3.1.41
   H+ + Dodecanoyl-ACP + Malonyl-acyl-carrierprotein- → CO2 + 3-oxotetradecanoyl-acp + ACP  (cytosol)
   Genes: NZ_AP025943_1_251 or NZ_AP025943_1_421 or NZ_AP025943_1_750

11. (3R)-3-Hydroxytetradecanoyl-[acyl-carrier-protein]:NADP+ oxidoreductase, EC 2.3.1.85, 2.3.1.86
   NADP + HMA ⇌ H+ + NADPH + 3-oxotetradecanoyl-acp  (cytosol)
   Genes: NZ_AP025943_1_1175 or NZ_AP025943_1_251 or NZ_AP025943_1_750

12. Dodecanoyl-[acyl-carrier-protein] hydrolase, EC 3.1.2.21
   H2O + Dodecanoyl-ACP → H+ + ACP + ddca  (cytosol)
   Genes: NZ_AP025943_1_1271 or NZ_AP025943_1_640 or NZ_AP025943_1_922

13. acyl-coenzyme A ligase, EC 6.2.1.2, 6.2.1.3
   ATP + CoA + ddca → PPi + H+ + AMP + Lauroyl-CoA  (cytosol)

14. (3R)-3-Hydroxybutanoyl-[acyl-carrier-protein] hydro-lyase, EC 4.2.1.59
   (R)-3-Hydroxybutanoyl-[acyl-carrier protein] → H2O + But-2-enoyl-[acyl-carrier protein]  (cytosol)
   Genes: NZ_AP025943_1_2299

15. Butyryl-[acyl-carrier protein]:malonyl-CoA C-acyltransferase(decarboxylating, oxoacyl- and enoyl-reducing), EC 2.3.1.85, 2.3.1.86
   H+ + NADH + But-2-enoyl-[acyl-carrier protein] → NAD + Butyryl-ACP  (cytosol)
   Genes: NZ_AP025943_1_251 or NZ_AP025943_1_750 or NZ_AP025943_1_99

16. butyryl-[acyl-carrier protein]:malonyl-[acyl-carrier-protein] C-acyltransferase (decarboxylating), EC 2.3.1.179, 2.3.1.41
   H+ + Butyryl-ACP + Malonyl-acyl-carrierprotein- → CO2 + 3-Oxohexanoyl-[acp] + ACP  (cytosol)
   Genes: NZ_AP025943_1_251 or NZ_AP025943_1_421 or NZ_AP025943_1_750

17. (3R)-3-Hydroxyhexanoyl-[acyl-carrier-protein]:NADP+ oxidoreductase, EC 2.3.1.85, 2.3.1.86
   NADP + D-3-Hydroxyhexanoyl-[acp] ⇌ H+ + NADPH + 3-Oxohexanoyl-[acp]  (cytosol)
   Genes: NZ_AP025943_1_1175 or NZ_AP025943_1_251 or NZ_AP025943_1_750

18. 3-hydroxyacyl-[acyl-carrier-protein] dehydratase (n-C4:0), EC 4.2.1.59
   (R)-3-Hydroxyacyl-[acyl-carrier protein] ⇌ H2O + But-2-enoyl-[acyl-carrier protein]  (cytosol)
   Genes: NZ_AP025943_1_2299

19. (3R)-3-Hydroxybutanoyl-[acyl-carrier-protein] hydro-lyase, EC 2.3.1.85, 2.3.1.86
   D-3-Hydroxyhexanoyl-[acp] ⇌ H2O + (2E)-Hexenoyl-[acp]  (cytosol)
   Genes: NZ_AP025943_1_2299 or NZ_AP025943_1_251 or NZ_AP025943_1_750

20. Hexanoyl-[acyl-carrier protein]:malonyl-CoA C-acyltransferase(decarboxylating, oxoacyl- and enoyl-reducing), EC 2.3.1.85, 2.3.1.86
   H+ + NADH + (2E)-Hexenoyl-[acp] → NAD + Hexanoyl-ACP  (cytosol)
   Genes: NZ_AP025943_1_251 or NZ_AP025943_1_750 or NZ_AP025943_1_99

21. hexanoyl-[acyl-carrier protein]:malonyl-[acyl-carrier-protein] C-acyltransferase (decarboxylating), EC 2.3.1.179, 2.3.1.41
   H+ + Hexanoyl-ACP + Malonyl-acyl-carrierprotein- → CO2 + 3-oxooctanoyl-acp + ACP  (cytosol)
   Genes: NZ_AP025943_1_251 or NZ_AP025943_1_421 or NZ_AP025943_1_750

22. (3R)-3-Hydroxyoctanoyl-[acyl-carrier-protein]:NADP+ oxidoreductase, EC 2.3.1.85, 2.3.1.86
   NADP + (R)-3-Hydroxyoctanoyl-[acyl-carrier protein] ⇌ H+ + NADPH + 3-oxooctanoyl-acp  (cytosol)
   Genes: NZ_AP025943_1_1175 or NZ_AP025943_1_251 or NZ_AP025943_1_750

23. (3R)-3-Hydroxypalmitoyl-[acyl-carrier-protein] hydro-lyase, EC 2.3.1.85, 2.3.1.86
   R-3-hydroxypalmitoyl-acyl-carrierprotein- ⇌ H2O + (2E)-Hexadecenoyl-[acp]  (cytosol)
   Genes: NZ_AP025943_1_2299 or NZ_AP025943_1_251 or NZ_AP025943_1_750

24. Hexadecanoyl-[acyl-carrier protein]:malonyl-CoA C-acyltransferase(decarboxylating, oxoacyl- and enoyl-reducing), EC 2.3.1.85, 2.3.1.86
   H+ + NADH + (2E)-Hexadecenoyl-[acp] → NAD + hexadecanoyl-acp  (cytosol)
   Genes: NZ_AP025943_1_251 or NZ_AP025943_1_750 or NZ_AP025943_1_99

25. trans hexadecenoyl-[acp] reductase, EC 1.3.1.9
   H+ + NADH + (2E)-Hexadecenoyl-[acp] → NAD + Palmitoyl-ACP  (cytosol)
   Genes: NZ_AP025943_1_99

26. 3-oxoacyl-[acyl-carrier-protein] synthase (n-C18:0), EC 2.3.1.179, 2.3.1.41
   H+ + Malonyl-acyl-carrierprotein- + Palmitoyl-ACP → CO2 + ACP + 3-Oxooctadecanoyl-[acyl-carrier protein]  (cytosol)
   Genes: NZ_AP025943_1_421

27. 3-oxoacyl-[acyl-carrier-protein] reductase (n-C18:0), EC 1.1.1.100
   H+ + NADPH + 3-Oxooctadecanoyl-[acyl-carrier protein] ⇌ NADP + R-3-Hydroxyoctadecanoyl-acyl-carrierprotein-  (cytosol)
   Genes: NZ_AP025943_1_1175

28. 3-hydroxyacyl-[acyl-carrier-protein] dehydratase (n-C18:0), EC 4.2.1.59
   R-3-Hydroxyoctadecanoyl-acyl-carrierprotein- → H2O + trans-octadec-2-enoyl-[acyl-carrier protein]  (cytosol)
   Genes: NZ_AP025943_1_2299

29. (3R)-3-Hydroxybutanoyl-[acyl-carrier-protein] hydro-lyase, EC 2.3.1.85, 2.3.1.86
   (R)-3-Hydroxyoctanoyl-[acyl-carrier protein] → H2O + (2E)-Octenoyl-[acp]  (cytosol)
   Genes: NZ_AP025943_1_2299 or NZ_AP025943_1_251 or NZ_AP025943_1_750

30. Octanoyl-[acyl-carrier protein]:malonyl-CoA C-acyltransferase(decarboxylating, oxoacyl- and enoyl-reducing), EC 2.3.1.85, 2.3.1.86
   H+ + NADH + (2E)-Octenoyl-[acp] → NAD + Octanoyl-ACP  (cytosol)
   Genes: NZ_AP025943_1_251 or NZ_AP025943_1_750 or NZ_AP025943_1_99

31. Octanoyl-[acyl-carrier protein]:malonyl-[acyl-carrier-protein] C-acyltransferase (decarboxylating), EC 2.3.1.179, 2.3.1.41
   H+ + Octanoyl-ACP + Malonyl-acyl-carrierprotein- → CO2 + 3-oxodecanoyl-acp + ACP  (cytosol)
   Genes: NZ_AP025943_1_251 or NZ_AP025943_1_421 or NZ_AP025943_1_750

32. (3R)-3-Hydroxydecanoyl-[acyl-carrier-protein]:NADP+ oxidoreductase, EC 2.3.1.85, 2.3.1.86
   H+ + NADPH + 3-oxodecanoyl-acp → NADP + (R)-3-Hydroxydecanoyl-[acyl-carrier protein]  (cytosol)
   Genes: NZ_AP025943_1_1175 or NZ_AP025943_1_251 or NZ_AP025943_1_750

33. (3R)-3-Hydroxybutanoyl-[acyl-carrier-protein] hydro-lyase, EC 2.3.1.85, 2.3.1.86
   (R)-3-Hydroxydecanoyl-[acyl-carrier protein] ⇌ H2O + (2E)-Decenoyl-[acp]  (cytosol)
   Genes: NZ_AP025943_1_2299 or NZ_AP025943_1_251 or NZ_AP025943_1_750

34. Decanoyl-[acyl-carrier protein]:malonyl-CoA C-acyltransferase(decarboxylating, oxoacyl- and enoyl-reducing), EC 2.3.1.85, 2.3.1.86
   H+ + NADH + (2E)-Decenoyl-[acp] → NAD + Decanoyl-ACP  (cytosol)
   Genes: NZ_AP025943_1_251 or NZ_AP025943_1_750 or NZ_AP025943_1_99

35. Decanoyl-[acyl-carrier protein]:malonyl-[acyl-carrier-protein] C-acyltransferase (decarboxylating), EC 2.3.1.179, 2.3.1.41
   H+ + Decanoyl-ACP + Malonyl-acyl-carrierprotein- → CO2 + 3-oxododecanoyl-acp + ACP  (cytosol)
   Genes: NZ_AP025943_1_251 or NZ_AP025943_1_421 or NZ_AP025943_1_750

36. (3R)-3-Hydroxydodecanoyl-[acyl-carrier-protein]:NADP+ oxidoreductase, EC 2.3.1.85, 2.3.1.86
   NADP + D-3-Hydroxydodecanoyl-[acp] ⇌ H+ + NADPH + 3-oxododecanoyl-acp  (cytosol)
   Genes: NZ_AP025943_1_1175 or NZ_AP025943_1_251 or NZ_AP025943_1_750

37. fatty-acyl-ACP hydrolase, EC 3.1.2.14
   H2O + Decanoyl-ACP → H+ + ACP + Decanoate  (cytosol)

38. fatty-acid--CoA ligase (decanoate), peroxisomal, EC 6.2.1.2, 6.2.1.3
   ATP + CoA + Decanoate → PPi + H+ + AMP + Decanoyl-CoA  (cytosol)

39. fatty-acyl-ACP hydrolase, EC 3.1.2.14
   H2O + Octanoyl-ACP → H+ + ACP + octanoate  (cytosol)

40. octanoyl-CoA ligase, EC 6.2.1.2, 6.2.1.3
   ATP + CoA + octanoate → PPi + H+ + AMP + Octanoyl-CoA  (cytosol)

41. (3R)-3-Hydroxypalmitoyl-[acyl-carrier-protein] hydro-lyase, EC 2.3.1.85, 2.3.1.86
   HMA ⇌ H2O + (2E)-Tetradecenoyl-[acp]  (cytosol)
   Genes: NZ_AP025943_1_2299 or NZ_AP025943_1_251 or NZ_AP025943_1_750

42. Tetradecanoyl-[acyl-carrier protein]:malonyl-CoA C-acyltransferase(decarboxylating, oxoacyl- and enoyl-reducing), EC 2.3.1.85, 2.3.1.86
   H+ + NADH + (2E)-Tetradecenoyl-[acp] → NAD + Myristoyl-ACP  (cytosol)
   Genes: NZ_AP025943_1_251 or NZ_AP025943_1_750 or NZ_AP025943_1_99

43. Tetradecanoyl-[acyl-carrier protein]:malonyl-[acyl-carrier-protein] C-acyltransferase (decarboxylating), EC 2.3.1.179, 2.3.1.41
   H+ + Myristoyl-ACP + Malonyl-acyl-carrierprotein- → CO2 + 3-oxohexadecanoyl-acp + ACP  (cytosol)
   Genes: NZ_AP025943_1_251 or NZ_AP025943_1_421 or NZ_AP025943_1_750

44. (3R)-3-Hydroxypalmitoyl-[acyl-carrier-protein]:NADP+ oxidoreductase, EC 2.3.1.85, 2.3.1.86
   NADP + R-3-hydroxypalmitoyl-acyl-carrierprotein- ⇌ H+ + NADPH + 3-oxohexadecanoyl-acp  (cytosol)
   Genes: NZ_AP025943_1_1175 or NZ_AP025943_1_251 or NZ_AP025943_1_750

45. fatty-acyl-ACP hydrolase, EC 3.1.2.14
   H2O + Myristoyl-ACP → H+ + ACP + Myristic acid  (cytosol)

46. acyl-coenzyme A ligase, EC 6.2.1.2, 6.2.1.3
   ATP + CoA + Myristic acid → PPi + H+ + AMP + Myristoyl-CoA  (cytosol)

47. (3R)-3-Hydroxybutanoyl-[acyl-carrier protein]:NADP+ oxidoreductase, EC 2.3.1.85, 2.3.1.86
   NADP + (R)-3-Hydroxybutanoyl-[acyl-carrier protein] ⇌ H+ + NADPH + Acetoacetyl-ACP  (cytosol)
   Genes: NZ_AP025943_1_1175 or NZ_AP025943_1_251 or NZ_AP025943_1_750

48. Acyl-[acyl-carrier-protein]:malonyl-[acyl-carrier-protein] C-acyltransferase (decarboxylating), EC 2.3.1.179, 2.3.1.41
   H+ + Malonyl-acyl-carrierprotein- + Acetyl-ACP → CO2 + Acetoacetyl-ACP + ACP  (cytosol)
   Genes: NZ_AP025943_1_251 or NZ_AP025943_1_421 or NZ_AP025943_1_750

49. 4-methyl-3-oxo-hexanoyl-ACP:NADP+ oxidoreductase, EC 1.1.1.100
   H+ + NADPH + 4-methyl-3-oxo-hexanoyl-ACP ⇌ NADP + 4-methyl-3-hydroxy-hexanoyl-ACP  (cytosol)
   Genes: NZ_AP025943_1_1175

50. 6-methyl-3-oxo-octanoyl-ACP:NADP+ oxidoreductase, EC 1.1.1.100
   H+ + NADPH + 6-methyl-3-oxo-octanoyl-ACP ⇌ NADP + 6-methyl-3-hydroxy-octanoyl-ACP  (cytosol)
   Genes: NZ_AP025943_1_1175

51. 8-methyl-3-oxo-decanoyl-ACP:NADP+ oxidoreductase, EC 1.1.1.100
   H+ + NADPH + 8-methyl-3-oxo-decanoyl-ACP ⇌ NADP + 8-methyl-3-hydroxy-decanoyl-ACP  (cytosol)
   Genes: NZ_AP025943_1_1175

52. 10-methyl-3-oxo-dodecanoyl-ACP:NADP+ oxidoreductase, EC 1.1.1.100
   H+ + NADPH + 10-methyl-3-oxo-dodecanoyl-ACP ⇌ NADP + 10-methyl-3-hydroxy-dodecanoyl-ACP  (cytosol)
   Genes: NZ_AP025943_1_1175

53. 12-methyl-3-oxo-tetra-decanoyl-ACP:NADP+ oxidoreductase, EC 1.1.1.100
   H+ + NADPH + 12-methyl-3-oxo-tetra-decanoyl-ACP ⇌ NADP + 12-methyl-3-hydroxy-tetra-decanoyl-ACP  (cytosol)
   Genes: NZ_AP025943_1_1175

54. 14-methyl-3-oxo-hexa-decanoyl-ACP:NADP+ oxidoreductase, EC 1.1.1.100
   H+ + NADPH + 14-methyl-3-oxo-hexa-decanoyl-ACP ⇌ NADP + 14-methyl-3-hydroxy-hexa-decanoyl-ACP  (cytosol)
   Genes: NZ_AP025943_1_1175

55. 5-methyl-3-oxo-hexanoyl-ACP:NADP+ oxidoreductase, EC 1.1.1.100
   H+ + NADPH + 5-methyl-3-oxo-hexanoyl-ACP ⇌ NADP + 5-methyl-3-hydroxy-hexanoyl-ACP  (cytosol)
   Genes: NZ_AP025943_1_1175

56. 7-methyl-3-oxo-octanoyl-ACP:NADP+ oxidoreductase, EC 1.1.1.100
   H+ + NADPH + 7-methyl-3-oxo-octanoyl-ACP ⇌ NADP + 7-methyl-3-hydroxy-octanoyl-ACP  (cytosol)
   Genes: NZ_AP025943_1_1175

57. 9-methyl-3-oxo-decanoyl-ACP:NADP+ oxidoreductase, EC 1.1.1.100
   H+ + NADPH + 9-methyl-3-oxo-decanoyl-ACP ⇌ NADP + 9-methyl-3-hydroxy-decanoyl-ACP  (cytosol)
   Genes: NZ_AP025943_1_1175

58. 11-methyl-3-oxo-dodecanoyl-ACP:NADP+ oxidoreductase, EC 1.1.1.100
   H+ + NADPH + 11-methyl-3-oxo-dodecanoyl-ACP ⇌ NADP + 11-methyl-3-hydroxy-dodecanoyl-ACP  (cytosol)
   Genes: NZ_AP025943_1_1175

59. 13-methyl-3-oxo-tetra-decanoyl-ACP:NADP+ oxidoreductase, EC 1.1.1.100
   H+ + NADPH + 13-methyl-3-oxo-tetra-decanoyl-ACP ⇌ NADP + 13-methyl-3-hydroxy-tetra-decanoyl-ACP  (cytosol)
   Genes: NZ_AP025943_1_1175

60. 15-methyl-3-oxo-hexa-decanoyl-ACP:NADP+ oxidoreductase, EC 1.1.1.100
   H+ + NADPH + 15-methyl-3-oxo-hexa-decanoyl-ACP ⇌ NADP + 15-methyl-3-hydroxy-hexa-decanoyl-ACP  (cytosol)
   Genes: NZ_AP025943_1_1175

61. 4-methyl-3-oxo-pentanoyl-ACP:NADP+ oxidoreductase, EC 1.1.1.100
   H+ + NADPH + 4-methyl-3-oxo-pentanoyl-ACP ⇌ NADP + 4-methyl-3-hydroxy-pentanoyl-ACP  (cytosol)
   Genes: NZ_AP025943_1_1175

62. 6-methyl-3-oxo-heptanoyl-ACP:NADP+ oxidoreductase, EC 1.1.1.100
   H+ + NADPH + 6-methyl-3-oxo-heptanoyl-ACP ⇌ NADP + 6-methyl-3-hydroxy-heptanoyl-ACP  (cytosol)
   Genes: NZ_AP025943_1_1175

63. 8-methyl-3-oxo-nonanoyl-ACP:NADP+ oxidoreductase, EC 1.1.1.100
   H+ + NADPH + 8-methyl-3-oxo-nonanoyl-ACP ⇌ NADP + 8-methyl-3-hydroxy-nonanoyl-ACP  (cytosol)
   Genes: NZ_AP025943_1_1175

64. 10-methyl-3-oxo-undecanoyl-ACP:NADP+ oxidoreductase, EC 1.1.1.100
   H+ + NADPH + 10-methyl-3-oxo-undecanoyl-ACP ⇌ NADP + 10-methyl-3-hydroxy-undecanoyl-ACP  (cytosol)
   Genes: NZ_AP025943_1_1175

65. 12-methyl-3-oxo-tridecanoyl-ACP:NADP+ oxidoreductase, EC 1.1.1.100
   H+ + NADPH + 12-methyl-3-oxo-tridecanoyl-ACP ⇌ NADP + 12-methyl-3-hydroxy-tridecanoyl-ACP  (cytosol)
   Genes: NZ_AP025943_1_1175

66. 14-methyl-3-oxo-pentadecanoyl-ACP:NADP+ oxidoreductase, EC 1.1.1.100
   H+ + NADPH + 14-methyl-3-oxo-pentadecanoyl-ACP ⇌ NADP + 14-methyl-3-hydroxy-pentadecanoyl-ACP  (cytosol)
   Genes: NZ_AP025943_1_1175

67. 3-Hydroxyoctodecanoyl-ACP:NADP+ oxidoreductase, EC 1.1.1.100
   H+ + NADPH + 3-Oxooctodecanoyl-ACP ⇌ NADP + 3-Hydroxyoctodecanoyl-ACP  (cytosol)
   Genes: NZ_AP025943_1_1175

68. acyl-[acyl-carrier-protein]:NAD+ oxidoreductase, EC 1.3.1.9
   H+ + NADH + trans-2,3-Dehydroacyl-[acyl-carrier protein] → NAD + Acyl-[acyl-carrier protein]  (cytosol)
   Genes: NZ_AP025943_1_99

69. (3R)-3-Hydroxypalmitoyl-[acyl-carrier protein] hydro-lyase, EC 4.2.1.59
   R-3-hydroxypalmitoyl-acyl-carrierprotein- ⇌ H2O + 2-Hexadecenoyl-[acyl-carrier protein]  (cytosol)
   Genes: NZ_AP025943_1_2299

70. rxn07579, EC 1.3.1.9
   H+ + NADH + (2E)-Octadecenoyl-[acp] → NAD + Stearoyl-[acyl-carrier protein]  (cytosol)
   Genes: NZ_AP025943_1_99

71. RXN-9548, EC 3.1.2.14
   H2O + Stearoyl-[acyl-carrier protein] → H+ + ACP + ocdca  (cytosol)

72. acyl-coenzyme A ligase, EC 6.2.1.2, 6.2.1.3
   ATP + CoA + ocdca → PPi + H+ + AMP + strcoa  (cytosol)

73. 3-oxoacyl-[acyl-carrier-protein] synthase (n-C12:1), EC 2.3.1.179, 2.3.1.41
   H+ + Malonyl-acyl-carrierprotein- + cis-dec-3-enoyl-[acyl-carrier protein] → CO2 + ACP + 3-oxo-cis-dodec-5-enoyl-[acyl-carrier protein]  (cytosol)
   Genes: NZ_AP025943_1_421

74. 3-oxoacyl-[acyl-carrier-protein] reductase (n-C12:1), EC 1.1.1.100
   H+ + NADPH + 3-oxo-cis-dodec-5-enoyl-[acyl-carrier protein] ⇌ NADP + (R)-3-hydroxy-cis-dodec-5-enoyl-[acyl-carrier protein]  (cytosol)
   Genes: NZ_AP025943_1_1175

75. 3-hydroxyacyl-[acyl-carrier-protein] dehydratase (n-C12:1), EC 4.2.1.59
   (R)-3-hydroxy-cis-dodec-5-enoyl-[acyl-carrier protein] → H2O + trans-3-cis-5-dodecenoyl-[acyl-carrier protein]  (cytosol)
   Genes: NZ_AP025943_1_2299

76. enoyl-[acyl-carrier-protein] reductase (NADH) (n-C12:1), EC 1.3.1.9
   H+ + NADH + trans-3-cis-5-dodecenoyl-[acyl-carrier protein] ⇌ NAD + cis-dodec-5-enoyl-[acyl-carrier protein]  (cytosol)
   Genes: NZ_AP025943_1_99

77. 3-oxoacyl-[acyl-carrier-protein] synthase (n-C14:1), EC 2.3.1.179, 2.3.1.41
   H+ + Malonyl-acyl-carrierprotein- + cis-dodec-5-enoyl-[acyl-carrier protein] → CO2 + ACP + 3-oxo-cis-myristol-7-eoyl-[acyl-carrier protein]  (cytosol)
   Genes: NZ_AP025943_1_421

78. 3-oxoacyl-[acyl-carrier-protein] reductase (n-C14:1), EC 1.1.1.100
   H+ + NADPH + 3-oxo-cis-myristol-7-eoyl-[acyl-carrier protein] ⇌ NADP + (R)-3-hydroxy-cis-myristol-7-eoyl-[acyl-carrier protein]  (cytosol)
   Genes: NZ_AP025943_1_1175

79. 3-hydroxyacyl-[acyl-carrier-protein] dehydratase (n-C14:1), EC 4.2.1.59
   (R)-3-hydroxy-cis-myristol-7-eoyl-[acyl-carrier protein] → H2O + trans-3-cis-7-myristoleoyl-[acyl-carrier protein]  (cytosol)
   Genes: NZ_AP025943_1_2299

80. enoyl-[acyl-carrier-protein] reductase (NADH) (n-C14:1), EC 1.3.1.9
   H+ + NADH + trans-3-cis-7-myristoleoyl-[acyl-carrier protein] ⇌ NAD + Tetradecenoyl-ACP  (cytosol)
   Genes: NZ_AP025943_1_99

81. 3-oxoacyl-[acyl-carrier-protein] synthase (n-C16:1), EC 2.3.1.179, 2.3.1.41
   H+ + Malonyl-acyl-carrierprotein- + Tetradecenoyl-ACP → CO2 + ACP + 3-oxo-cis-palm-9-eoyl-[acyl-carrier protein]  (cytosol)
   Genes: NZ_AP025943_1_421

82. 3-oxoacyl-[acyl-carrier-protein] reductase (n-C16:1), EC 1.1.1.100
   H+ + NADPH + 3-oxo-cis-palm-9-eoyl-[acyl-carrier protein] ⇌ NADP + (R)-3-hydroxy-cis-palm-9-eoyl-[acyl-carrier protein]  (cytosol)
   Genes: NZ_AP025943_1_1175

83. 3-hydroxyacyl-[acyl-carrier-protein] dehydratase (n-C16:1), EC 4.2.1.59
   (R)-3-hydroxy-cis-palm-9-eoyl-[acyl-carrier protein] → H2O + trans-3-cis-9-palmitoleoyl-[acyl-carrier protein]  (cytosol)
   Genes: NZ_AP025943_1_2299

84. enoyl-[acyl-carrier-protein] reductase (NADH) (n-C16:1), EC 1.3.1.9
   H+ + NADH + trans-3-cis-9-palmitoleoyl-[acyl-carrier protein] ⇌ NAD + Hexadecenoyl-ACP  (cytosol)
   Genes: NZ_AP025943_1_99

85. 3-oxoacyl-[acyl-carrier-protein] synthase (n-C18:1), EC 2.3.1.179, 2.3.1.41
   H+ + Malonyl-acyl-carrierprotein- + Hexadecenoyl-ACP → CO2 + ACP + 3-oxo-cis-vacc-11-enoyl-[acyl-carrier protein]  (cytosol)
   Genes: NZ_AP025943_1_421

86. 3-oxoacyl-[acyl-carrier-protein] reductase (n-C18:1), EC 1.1.1.100
   H+ + NADPH + 3-oxo-cis-vacc-11-enoyl-[acyl-carrier protein] ⇌ NADP + (R)-3-hydroxy-cis-vacc-11-enoyl-[acyl-carrier protein]  (cytosol)
   Genes: NZ_AP025943_1_1175

87. 3-hydroxyacyl-[acyl-carrier-protein] dehydratase (n-C18:1), EC 4.2.1.59
   (R)-3-hydroxy-cis-vacc-11-enoyl-[acyl-carrier protein] → H2O + trans-3-cis-11-vacceoyl-[acyl-carrier protein]  (cytosol)
   Genes: NZ_AP025943_1_2299

88. enoyl-[acyl-carrier-protein] reductase (NADH) (n-C18:1), EC 1.3.1.9
   H+ + NADH + trans-3-cis-11-vacceoyl-[acyl-carrier protein] ⇌ NAD + Octadecenoyl-ACP  (cytosol)
   Genes: NZ_AP025943_1_99

89. fatty-acid-CoA ligase (decanoate transport via vectoral Co-A coupling), EC 6.2.1.2, 6.2.1.3
   ATP [cytosol] + CoA [cytosol] + H+ [extracellular space] + Decanoate [extracellular space] → PPi [cytosol] + 2 H+ [cytosol] + AMP [cytosol] + Decanoyl-CoA [cytosol]

90. fatty-acid-CoA ligase (dodecanoate transport via vectoral Co-A coupling), EC 6.2.1.2, 6.2.1.3
   ATP [cytosol] + CoA [cytosol] + H+ [extracellular space] + ddca [extracellular space] → PPi [cytosol] + 2 H+ [cytosol] + AMP [cytosol] + Lauroyl-CoA [cytosol]

91. fatty-acid-CoA ligase (tetradecanoate transport via vectoral Co-A coupling), EC 6.2.1.2, 6.2.1.3
   ATP [cytosol] + CoA [cytosol] + H+ [extracellular space] + Myristic acid [extracellular space] → PPi [cytosol] + 2 H+ [cytosol] + AMP [cytosol] + Myristoyl-CoA [cytosol]

92. fatty-acid-CoA ligase (tetradecenoate transport via vectoral Co-A coupling), EC 6.2.1.2, 6.2.1.3
   ATP [cytosol] + CoA [cytosol] + H+ [extracellular space] + tetradecenoate [extracellular space] → PPi [cytosol] + H+ [cytosol] + AMP [cytosol] + Tetradecenoyl-CoA [cytosol]

93. fatty-acid-CoA ligase (hexadecanoate transport via vectoral Co-A coupling), EC 6.2.1.2, 6.2.1.3
   ATP [cytosol] + CoA [cytosol] + H+ [extracellular space] + Palmitate [extracellular space] → PPi [cytosol] + 2 H+ [cytosol] + AMP [cytosol] + Palmitoyl-CoA [cytosol]

94. fatty-acid-CoA ligase (hexadecenoate transport via vectoral Co-A coupling), EC 6.2.1.2, 6.2.1.3
   ATP [cytosol] + CoA [cytosol] + H+ [extracellular space] + hexadecenoate [extracellular space] → PPi [cytosol] + H+ [cytosol] + AMP [cytosol] + Hexadecenoyl-CoA [cytosol]

95. fatty-acid-CoA ligase (octadecanoate transport via vectoral Co-A coupling), EC 6.2.1.2, 6.2.1.3
   ATP [cytosol] + CoA [cytosol] + H+ [extracellular space] + ocdca [extracellular space] → PPi [cytosol] + 2 H+ [cytosol] + AMP [cytosol] + strcoa [cytosol]

96. fatty-acid-CoA ligase (octadecenoate transport via vectoral Co-A coupling), EC 6.2.1.2, 6.2.1.3
   ATP [cytosol] + CoA [cytosol] + H+ [extracellular space] + octadecenoate [extracellular space] → PPi [cytosol] + H+ [cytosol] + AMP [cytosol] + Octadecenoyl-CoA [cytosol]

97. fatty-acid-CoA ligase (hexanoate transport via vectoral Co-A coupling), EC 6.2.1.2, 6.2.1.3
   ATP [cytosol] + CoA [cytosol] + H+ [extracellular space] + Hexanoate [extracellular space] → PPi [cytosol] + 2 H+ [cytosol] + AMP [cytosol] + Hexanoyl-CoA [cytosol]

98. fatty-acid-CoA ligase (octanoate transport via vectoral Co-A coupling), EC 6.2.1.2, 6.2.1.3
   ATP [cytosol] + CoA [cytosol] + H+ [extracellular space] + octanoate [extracellular space] → PPi [cytosol] + 2 H+ [cytosol] + AMP [cytosol] + Octanoyl-CoA [cytosol]

99. fatty-acid--CoA ligase (octadecynoate), EC 6.2.1.2, 6.2.1.3
   ATP + CoA + octadecynoate → PPi + AMP + Octadecynoyl-CoA  (cytosol)

100. fatty-acyl-ACP hydrolase, EC 3.1.2.14
   H2O + Octadecanoyl-ACP → H+ + ACP + ocdca  (cytosol)

101. fatty-acid--CoA ligase (Iso-C16:1), EC 6.2.1.2, 6.2.1.3
   ATP + CoA + Fatty acid (Iso-C16:1) ⇌ PPi + H+ + AMP + Iso-C16:1 CoA  (cytosol)

102. fatty-acid--CoA ligase (anteiso-C17:1), EC 6.2.1.2, 6.2.1.3
   ATP + CoA + Fatty acid (Anteiso-C17:1) ⇌ PPi + H+ + AMP + Anteiso-C17:1 CoA  (cytosol)

103. fatty-acid--CoA ligase (Iso-C17:1), EC 6.2.1.2, 6.2.1.3
   ATP + CoA + Fatty acid (Iso-C17:1) ⇌ PPi + H+ + AMP + Iso-C17:1 CoA  (cytosol)

104. fatty-acid--CoA ligase (Iso-C14:0), EC 6.2.1.2, 6.2.1.3
   ATP + CoA + fa1 → PPi + AMP + Iso-C14:0 CoA  (cytosol)

105. fatty-acid--CoA ligase (anteiso-C15:0), EC 6.2.1.2, 6.2.1.3
   ATP + CoA + fa4 → PPi + AMP + Anteiso-C15:0 CoA  (cytosol)

106. fatty-acid--CoA ligase (Iso-C15:0), EC 6.2.1.2, 6.2.1.3
   ATP + CoA + fa3 → PPi + AMP + Iso-C15:0 CoA  (cytosol)

107. fatty-acid--CoA ligase (Iso-C16:0), EC 6.2.1.2, 6.2.1.3
   ATP + CoA + fa6 → PPi + AMP + Iso-C16:0 CoA  (cytosol)

108. fatty-acid--CoA ligase (Iso-C17:0), EC 6.2.1.2, 6.2.1.3
   ATP + CoA + fa11 → PPi + AMP + Iso-C17:0 CoA  (cytosol)

109. acyl coa transferase (c18:1(c9)), EC 6.2.1.2, 6.2.1.3
   ATP + CoA + Oleate → PPi + H+ + AMP + cis-octadec-9-enoyl-coa  (cytosol)

110. b-ketoacyl synthetase (Iso-C14:0), EC 2.3.1.179, 2.3.1.41
   12 H+ + 8 NADPH + 4 Malonyl-acyl-carrierprotein- + Iso-C6:0 ACP → 4 H2O + 4 CO2 + 8 NADP + 4 ACP + Iso-C14:0 ACP  (cytosol)
   Genes: NZ_AP025943_1_421

111. b-ketoacyl synthetase (Iso-C15:0), EC 2.3.1.179, 2.3.1.41
   12 H+ + 8 NADPH + 4 Malonyl-acyl-carrierprotein- + Iso-C7:0 ACP → 4 H2O + 4 CO2 + 8 NADP + 4 ACP + iso-C15:0 ACP  (cytosol)
   Genes: NZ_AP025943_1_421

112. b-ketoacyl synthetase (C15:0), EC 2.3.1.179, 2.3.1.41
   15 H+ + 10 NADPH + 5 Malonyl-acyl-carrierprotein- + Fatty Acid (n-C5:0 ACP) → 5 H2O + 5 CO2 + 10 NADP + 5 ACP + pentadecanoyl-ACP (n-C15:0ACP)  (cytosol)
   Genes: NZ_AP025943_1_421

113. b-ketoacyl synthetase (Iso-C16:0), EC 2.3.1.179, 2.3.1.41
   15 H+ + 10 NADPH + 5 Malonyl-acyl-carrierprotein- + Iso-C6:0 ACP → 5 H2O + 5 CO2 + 10 NADP + 5 ACP + Iso-C16:0 ACP  (cytosol)
   Genes: NZ_AP025943_1_421

114. b-ketoacyl synthetase (C17:0), EC 2.3.1.179, 2.3.1.41
   18 H+ + 12 NADPH + 6 Malonyl-acyl-carrierprotein- + Fatty Acid (n-C5:0 ACP) → 6 H2O + 6 CO2 + 12 NADP + 6 ACP + heptadecanoyl-ACP (n-C17:0ACP)  (cytosol)
   Genes: NZ_AP025943_1_421

Genes: NZ_AP025943_1_251, NZ_AP025943_1_750, NZ_AP025943_1_99, NZ_AP025943_1_2299, NZ_AP025943_1_1175, NZ_AP025943_1_421, NZ_AP025943_1_1271, NZ_AP025943_1_640, NZ_AP025943_1_922